One subsystem of filtered-Reactions.tbl (DriesClose/Validation-PaRMMoSaHN), a genome-scale metabolic model of an organism or community that the file does not name: 9 reactions and 2 genes.

1. L-Tryptophan:2-oxoglutarate aminotransferase, EC 2.6.1.1, 2.6.1.57, 2.6.1.27
   2-Oxoglutarate + L-Tryptophan <-> L-Glutamate + Indolepyruvate  (cytosol)
   Genes: BPNJPA_14310

2. 5-Hydroxy-L-tryptophan:2-oxoglutarate aminotransferase, EC 2.6.1.1, 2.6.1.57, 2.6.1.27
   2-Oxoglutarate + 5-Hydroxy-L-tryptophan <-> L-Glutamate + 5-Hydroxyindolepyruvate  (cytosol)
   Genes: BPNJPA_14310

3. Indolelactate:NAD+ oxidoreductase, EC 1.1.1.110, 1.1.1.222
   NAD + Indolelactate <-> H+ + NADH + Indolepyruvate  (cytosol)
   Genes: BPNJPA_10675

4. Phenyllactate:NAD+ oxidoreductase, EC 1.1.1.110, 1.1.1.222
   NAD + PLCT <-> H+ + NADH + Phenylpyruvate  (cytosol)
   Genes: BPNJPA_10675

5. Phenyllactate:NADP+ oxidoreductase, EC 1.1.1.110, 1.1.1.222
   NADP + PLCT <-> H+ + NADPH + Phenylpyruvate  (cytosol)
   Genes: BPNJPA_10675

6. 4-hydroxyphenyllactate:NAD+ oxidoreductase, EC 1.1.1.110, 1.1.1.222
   NAD + HPL <-> H+ + NADH + p-hydroxyphenylpyruvate  (cytosol)
   Genes: BPNJPA_10675

7. (R)-3-(4-hydroxyphenyl)lactate:NAD+ 2-oxidoreductase, EC 1.1.1.110, 1.1.1.222
   NAD + (R)-3-(4-Hydroxyphenyl)lactate <-> H+ + NADH + p-hydroxyphenylpyruvate  (cytosol)
   Genes: BPNJPA_10675

8. 4-Hydroxyphenyllactate:NADP+ oxidoreductase, EC 1.1.1.110, 1.1.1.222
   NADP + HPL <-> H+ + NADPH + p-hydroxyphenylpyruvate  (cytosol)
   Genes: BPNJPA_10675

9. (R)-3-(4-hydroxyphenyl)lactate:NADP+ 2-oxidoreductase, EC 1.1.1.110, 1.1.1.222
   NADP + (R)-3-(4-Hydroxyphenyl)lactate <-> H+ + NADPH + p-hydroxyphenylpyruvate  (cytosol)
   Genes: BPNJPA_10675

Subsystem: PWY-8017-2